NP_bin_45_pep (JianfengLiu1/Biohydrogen_GEMs_iMeta): Purine and Pyrimidine Biosynthesis
Organism: an organism or community that the file does not name
22 reactions and 22 genes.
The model file names no subsystems; reactions are grouped by the subsystem or pathway that their identifiers have in BiGG, VMH, KEGG or MetaCyc, so a group may be only a fragment of its pathway.

1. Adenylosuccinate synthase (ADSS), EC 6.3.4.4
   L-Aspartate + GTP + IMP -> N6-(1,2-Dicarboxyethyl)-AMP + GDP + 2 H+ + Phosphate  (cytosol)
   Genes: NP_bin_45_GM001663

2. Adenylsuccinate lyase (ADSL1r), EC 4.3.2.2
   N6-(1,2-Dicarboxyethyl)-AMP <-> AMP + Fumarate  (cytosol)
   Genes: NP_bin_45_GM001400

3. Adenylosuccinate lyase (ADSL2r), EC 4.3.2.2
   (S)-2-[5-Amino-1-(5-phospho-D-ribosyl)imidazole-4-carboxamido]succinate <-> 5-Amino-1-(5-Phospho-D-ribosyl)imidazole-4-carboxamide + Fumarate  (cytosol)
   Genes: NP_bin_45_GM001400

4. Phosphoribosylaminoimidazolecarboxamide formyltransferase (AICART), EC 2.1.2.3
   10-Formyltetrahydrofolate + 5-Amino-1-(5-Phospho-D-ribosyl)imidazole-4-carboxamide <-> 5-Formamido-1-(5-phospho-D-ribosyl)imidazole-4-carboxamide + 5,6,7,8-Tetrahydrofolate  (cytosol)
   Genes: NP_bin_45_GM001544

5. IMP cyclohydrolase (IMPC), EC 2.1.2.3, 3.5.4.10
   H2O + IMP <-> 5-Formamido-1-(5-phospho-D-ribosyl)imidazole-4-carboxamide  (cytosol)
   Genes: NP_bin_45_GM001544

6. Phosphoribosylglycinamide formyltransferase (GARFT), EC 2.1.2.2
   10-Formyltetrahydrofolate + N1-(5-Phospho-D-ribosyl)glycinamide <-> N2-Formyl-N1-(5-phospho-D-ribosyl)glycinamide + H+ + 5,6,7,8-Tetrahydrofolate  (cytosol)
   Genes: NP_bin_45_GM001547

7. Phosphoribosylformylglycinamidine synthase (PRFGS), EC 6.3.5.3
   ATP + N2-Formyl-N1-(5-phospho-D-ribosyl)glycinamide + L-Glutamine + H2O -> ADP + 2-(Formamido)-N1-(5-phospho-D-ribosyl)acetamidine + L-Glutamate + 2 H+ + Phosphate  (cytosol)
   Genes: NP_bin_45_GM000496 and NP_bin_45_GM000609

8. Phosphoribosylaminoimidazole synthase (PRAIS), EC 6.3.3.1
   ATP + 2-(Formamido)-N1-(5-phospho-D-ribosyl)acetamidine -> ADP + 5-amino-1-(5-phospho-D-ribosyl)imidazole + H+ + Phosphate  (cytosol)
   Genes: NP_bin_45_GM000798

9. Fumarate dependent DHORD (DHORDfum), EC 1.3.98.1
   (S)-Dihydroorotate + Fumarate -> Orotate + Succinate  (cytosol)
   Genes: NP_bin_45_GM000678

10. Orotate phosphoribosyltransferase (ORPT), EC 2.4.2.10
   Orotidine 5'-phosphate + Diphosphate <-> Orotate + 5-Phospho-alpha-D-ribose 1-diphosphate  (cytosol)
   Genes: NP_bin_45_GM001676

11. Glutamine phosphoribosyldiphosphate amidotransferase (GLUPRT), EC 2.4.2.14
   L-Glutamine + H2O + 5-Phospho-alpha-D-ribose 1-diphosphate -> L-Glutamate + Diphosphate + 5-Phospho-beta-D-ribosylamine  (cytosol)
   Genes: NP_bin_45_GM000799

12. Phosphoribosylglycinamide synthase (PRAGSr), EC 6.3.4.13
   ATP + Glycine + 5-Phospho-beta-D-ribosylamine <-> ADP + N1-(5-Phospho-D-ribosyl)glycinamide + H+ + Phosphate  (cytosol)
   Genes: NP_bin_45_GM001662

13. Aspartate carbamoyltransferase (ASPCT), EC 2.1.3.2
   L-Aspartate + Carbamoyl phosphate -> N-Carbamoyl-L-aspartate + H+ + Phosphate  (cytosol)
   Genes: NP_bin_45_GM001593

14. Dihydroorotase (DHORTS), EC 3.5.2.3
   (S)-Dihydroorotate + H2O <-> N-Carbamoyl-L-aspartate + H+  (cytosol)
   Genes: NP_bin_45_GM001594

15. CTP synthase (glutamine) (CTPS2), EC 6.3.4.2
   ATP + L-Glutamine + H2O + UTP -> ADP + CTP + L-Glutamate + 2 H+ + Phosphate  (cytosol)
   Genes: NP_bin_45_GM000324

16. Dihydoorotic acid dehydrogenase (quinone8) (DHORD2)
   (S)-Dihydroorotate + Ubiquinone-8 -> Orotate + Ubiquinol-8  (cytosol)
   Genes: NP_bin_45_GM001765

17. Dihydoorotic acid dehydrogenase  irreversible (DHORDi), EC 1.3.99.11
   (S)-Dihydroorotate + O2 -> Hydrogen peroxide + Orotate  (cytosol)
   Genes: NP_bin_45_GM000678 or NP_bin_45_GM001765

18. IMP dehydrogenase (IMPD), EC 1.1.1.205
   H2O + IMP + NAD+ -> H+ + NADH + Xanthosine 5'-phosphate  (cytosol)
   Genes: NP_bin_45_GM001135 or (NP_bin_45_GM001135 and NP_bin_45_GM001137)

19. GMP synthase (GMPS2), EC 6.3.5.2
   ATP + L-Glutamine + H2O + Xanthosine 5'-phosphate -> AMP + L-Glutamate + GMP + 2 H+ + Diphosphate  (cytosol)
   Genes: NP_bin_45_GM000444

20. Orotidine-5'-phosphate decarboxylase (OMPDC), EC 4.1.1.23
   H+ + Orotidine 5'-phosphate -> CO2 + UMP  (cytosol)
   Genes: NP_bin_45_GM001598

21. Phosphoribosylaminoimidazolesuccinocarboxamide synthase (PRASCSi), EC 6.3.2.6
   5-amino-1-(5-phospho-D-ribosyl)imidazole-4-carboxylate + L-Aspartate + ATP -> (S)-2-[5-Amino-1-(5-phospho-D-ribosyl)imidazole-4-carboxamido]succinate + ADP + H+ + Phosphate  (cytosol)
   Genes: NP_bin_45_GM001658

22. YUMP synthetase (YUMPS)
   Alpha-D-Ribose 5-phosphate + Uracil <-> H2O + Pseudouridine 5 phosphate  (cytosol)
   Genes: NP_bin_45_GM000126 or NP_bin_45_GM002024